Cardiolipin Biosynthesis CL(a-13:0/14:0/i-19:0/22:0) (SMP0309684)

Organism: Mus musculus
Category: Metabolite Pathway / Metabolic

Description:
Cardiolipin (CL) is an important component of the inner mitochondrial membrane where it constitutes about 20% of the total lipid composition. It is essential for the optimal function of numerous enzymes that are involved in mitochondrial energy metabolism (Wikipedia). Cardiolipin biosynthesis occurs mainly in the mitochondria, but there also exists an alternative synthesis route for CDP-diacylglycerol that takes place in the endoplasmic reticulum. This second route may supplement this pathway. All membrane-localized enzymes are coloured dark green in the image. First, dihydroxyacetone phosphate (or glycerone phosphate) from glycolysis is used by the cytosolic enzyme glycerol-3-phosphate dehydrogenase [NAD(+)] to synthesize sn-glycerol 3-phosphate. Second, the mitochondrial outer membrane enzyme glycerol-3-phosphate acyltransferase esterifies an acyl-group to the sn-1 position of sn-glycerol 3-phosphate to form 1-acyl-sn-glycerol 3-phosphate (lysophosphatidic acid or LPA). Third, the enzyme 1-acyl-sn-glycerol-3-phosphate acyltransferase converts LPA into phosphatidic acid (PA or 1,2-diacyl-sn-glycerol 3-phosphate) by esterifying an acyl-group to the sn-2 position of the glycerol backbone. PA is then transferred to the inner mitochondrial membrane to continue cardiolipin synthesis. Fourth, magnesium-dependent phosphatidate cytidylyltransferase catalyzes the conversion of PA into CDP-diacylglycerol. Fifth, CDP-diacylglycerol--glycerol-3-phosphate 3-phosphatidyltransferase synthesizes phosphatidylglycerophosphate (PGP). Sixth, phosphatidylglycerophosphatase and protein-tyrosine phosphatase dephosphorylates PGP to form phosphatidylglycerol (PG). Last, cardiolipin synthase catalyzes the synthesis of cardiolipin by transferring a phosphatidyl group from a second CDP-diacylglycerol to PG. It requires a divalent metal cation cofactor.

References:
PMID 3027100, PMID 3755721, PMID 3015943, PMID 1721057, PMID 16682971, PMID 16141072